Pathway: 2-Oxocarboxylic acid metabolism - Draconibacterium orientale
KEGG pathway dori01210
Organism: Draconibacterium orientale (Prokaryotes > Bacteria > Bacteroidota > Draconibacterium)
The steps and any description are KEGG's general ones. This genome's genes are matched to them by orthology.
Class: Pathway map

2-Oxocarboxylic acids, also called 2-oxo acids and alpha-keto acids, are the most elementary set of metabolites that includes pyruvate (2-oxopropanoate), 2-oxobutanoate, oxaloacetate (2-oxosuccinate) and 2-oxoglutarate. This diagram illustrates the architecture of chain extension and modification reaction modules for 2-oxocarboxylic acids. The chain extension module RM001 is a tricarboxylic pathway where acetyl-CoA derived carbon is used to extend the chain length by one. The chain modification modules RM002 (including RM032) and RM033, together with a reductive amination step (RC00006 or RC00036), generate basic and branched-chain amino acids, respectively. The modification module RM030 is used in the biosynthesis of glucosinolates, a class of plant secondary metabolites, for conversion to oxime followed by addition of thio-glucose moiety. Furthermore, the chain extension from 2-oxoadipate to 2-oxosuberate is followed by coenzyme B biosynthesis in methonogenic archaea.

## Valine/isoleucine biosynthesis, pyruvate => valine / 2-oxobutanoate => isoleucine (module M00019, complete in this genome)
Step 1: Pyruvate => (S)-2-Acetolactate. (S)-2-Acetolactate + CO2 <=> 2 Pyruvate (R00226, EC 2.2.1.6). Catalysed by acetolactate synthase I/II/III large subunit: FH5T_10880, FH5T_17225; acetolactate synthase I/III small subunit: FH5T_17220.
Step 2: (S)-2-Acetolactate <=> 3-Hydroxy-3-methyl-2-oxobutanoic acid (R05071, EC 1.1.1.86). Catalysed by ketol-acid reductoisomerase: FH5T_20730.
Step 3: 3-Hydroxy-3-methyl-2-oxobutanoic acid => (R)-2,3-Dihydroxy-3-methylbutanoate. (R)-2,3-Dihydroxy-3-methylbutanoate + NADP+ <=> 3-Hydroxy-3-methyl-2-oxobutanoic acid + NADPH + H+ (R04440, EC 1.1.1.86). Catalysed by ketol-acid reductoisomerase: FH5T_20730.
  Alternative to steps 2-3: (S)-2-Acetolactate => (R)-2,3-Dihydroxy-3-methylbutanoate. (R)-2,3-Dihydroxy-3-methylbutanoate + NADP+ <=> (S)-2-Acetolactate + NADPH + H+ (R04439, EC 1.1.1.86). Catalysed by ketol-acid reductoisomerase: FH5T_20730.
Step 4: (R)-2,3-Dihydroxy-3-methylbutanoate => 3-Methyl-2-oxobutanoic acid. (R)-2,3-Dihydroxy-3-methylbutanoate <=> 3-Methyl-2-oxobutanoic acid + H2O (R04441, EC 4.2.1.9). Catalysed by dihydroxy-acid dehydratase: FH5T_17230.
Step 5: 3-Methyl-2-oxobutanoic acid <=> L-Valine. L-Valine + 2-Oxoglutarate <=> 3-Methyl-2-oxobutanoic acid + L-Glutamate (R01214, EC 2.6.1.42). Catalysed by branched-chain amino acid aminotransferase: FH5T_07995, FH5T_22000.
Step 6: New starting compound: 2-Oxobutanoate => (S)-2-Aceto-2-hydroxybutanoate. Pyruvate + 2-Oxobutanoate <=> (S)-2-Aceto-2-hydroxybutanoate + CO2 (R08648, EC 2.2.1.6). Catalysed by acetolactate synthase I/II/III large subunit: FH5T_10880, FH5T_17225; acetolactate synthase I/III small subunit: FH5T_17220.
Step 7: (S)-2-Aceto-2-hydroxybutanoate <=> (R)-3-Hydroxy-3-methyl-2-oxopentanoate (R05069, EC 1.1.1.86). Catalysed by ketol-acid reductoisomerase: FH5T_20730.
Step 8: (R)-3-Hydroxy-3-methyl-2-oxopentanoate => (R)-2,3-Dihydroxy-3-methylpentanoate. (R)-2,3-Dihydroxy-3-methylpentanoate + NADP+ <=> (R)-3-Hydroxy-3-methyl-2-oxopentanoate + NADPH + H+ (R05068, EC 1.1.1.86). Catalysed by ketol-acid reductoisomerase: FH5T_20730.
Step 9: (R)-2,3-Dihydroxy-3-methylpentanoate => (S)-3-Methyl-2-oxopentanoic acid. (R)-2,3-Dihydroxy-3-methylpentanoate <=> (S)-3-Methyl-2-oxopentanoic acid + H2O (R05070, EC 4.2.1.9). Catalysed by dihydroxy-acid dehydratase: FH5T_17230.
Step 10: (S)-3-Methyl-2-oxopentanoic acid <=> L-Isoleucine. L-Isoleucine + 2-Oxoglutarate <=> (S)-3-Methyl-2-oxopentanoic acid + L-Glutamate (R02199, EC 2.6.1.42). Catalysed by branched-chain amino acid aminotransferase: FH5T_07995, FH5T_22000.

## Citrate cycle, first carbon oxidation, oxaloacetate => 2-oxoglutarate (module M00010, complete in this genome)
Step 1: Oxaloacetate + Acetyl-CoA => Citrate. Citrate + CoA <=> Acetyl-CoA + H2O + Oxaloacetate (R00351, EC 2.3.3.1). Catalysed by citrate synthase: FH5T_13590.
Step 2: Citrate => Isocitrate. Citrate <=> cis-Aconitate + H2O (R01325, EC 4.2.1.3). Catalysed by aconitate hydratase: FH5T_13605. Then: Isocitrate <=> cis-Aconitate + H2O (R01900, EC 4.2.1.3). Catalysed by aconitate hydratase: FH5T_13605. Alternatively: Citrate <=> Isocitrate (R01324, EC 4.2.1.3). Catalysed by aconitate hydratase: FH5T_13605.
Step 3: Isocitrate => 2-Oxoglutarate. Isocitrate + NADP+ <=> Oxalosuccinate + NADPH + H+ (R01899, EC 1.1.1.42). Catalysed by isocitrate dehydrogenase: FH5T_13595, FH5T_13600. Then: Oxalosuccinate <=> 2-Oxoglutarate + CO2 (R00268, EC 1.1.1.42). Catalysed by isocitrate dehydrogenase: FH5T_13595, FH5T_13600. Alternatively: Isocitrate + NADP+ <=> 2-Oxoglutarate + CO2 + NADPH + H+ (R00267, EC 1.1.1.42). Catalysed by isocitrate dehydrogenase: FH5T_13595, FH5T_13600.

## Isoleucine biosynthesis, pyruvate => 2-oxobutanoate (module M00535, complete in this genome)
Step 1: Pyruvate => (R)-2-Methylmalate. Acetyl-CoA + Pyruvate + H2O <=> (R)-2-Methylmalate + CoA (R07399, EC 2.3.3.21). Catalysed by (R)-citramalate synthase: FH5T_15045.
Step 2: (R)-2-Methylmalate => 2-Methylmaleate. (R)-2-Methylmalate <=> 2-Methylmaleate + H2O (R03896, EC 4.2.1.35). Catalysed by 3-isopropylmalate/(R)-2-methylmalate dehydratase large subunit: FH5T_15055; 3-isopropylmalate/(R)-2-methylmalate dehydratase small subunit: FH5T_15050.
Step 3: 2-Methylmaleate => D-erythro-3-Methylmalate. 2-Methylmaleate + H2O <=> D-erythro-3-Methylmalate (R03898, EC 4.2.1.35). Catalysed by 3-isopropylmalate/(R)-2-methylmalate dehydratase large subunit: FH5T_15055; 3-isopropylmalate/(R)-2-methylmalate dehydratase small subunit: FH5T_15050.
Step 4: D-erythro-3-Methylmalate => 2-Oxobutanoate. 2-Oxobutanoate + CO2 + NADH + H+ <=> D-erythro-3-Methylmalate + NAD+ (R00994, EC 1.1.1.85). Catalysed by 3-isopropylmalate dehydrogenase: FH5T_15040.

## Leucine biosynthesis, 2-oxoisovalerate => 2-oxoisocaproate (module M00432, complete in this genome)
Step 1: 3-Methyl-2-oxobutanoic acid + Acetyl-CoA => alpha-Isopropylmalate. alpha-Isopropylmalate + CoA <=> Acetyl-CoA + 3-Methyl-2-oxobutanoic acid + H2O (R01213, EC 2.3.3.13). Catalysed by 2-isopropylmalate synthase: FH5T_15060.
Step 2: alpha-Isopropylmalate => (2R,3S)-3-Isopropylmalate. alpha-Isopropylmalate <=> 2-Isopropylmaleate + H2O (R03968, EC 4.2.1.33). Catalysed by 3-isopropylmalate/(R)-2-methylmalate dehydratase large subunit: FH5T_15055; 3-isopropylmalate/(R)-2-methylmalate dehydratase small subunit: FH5T_15050. Then: (2R,3S)-3-Isopropylmalate <=> 2-Isopropylmaleate + H2O (R04001, EC 4.2.1.33). Catalysed by 3-isopropylmalate/(R)-2-methylmalate dehydratase large subunit: FH5T_15055; 3-isopropylmalate/(R)-2-methylmalate dehydratase small subunit: FH5T_15050.
Step 3: (2R,3S)-3-Isopropylmalate => 4-Methyl-2-oxopentanoate. (2R,3S)-3-Isopropylmalate + NAD+ <=> (2S)-2-Isopropyl-3-oxosuccinate + NADH + H+ (R04426, EC 1.1.1.85). Catalysed by 3-isopropylmalate dehydrogenase: FH5T_15040. Then: 4-Methyl-2-oxopentanoate + CO2 <=> (2S)-2-Isopropyl-3-oxosuccinate (R01652). Non-enzymatic.

## Pyruvate oxidation, pyruvate => acetyl-CoA (module M00307, complete in this genome)
Step 1: Pyruvate + Thiamin diphosphate => 2-(alpha-Hydroxyethyl)thiamine diphosphate. Pyruvate + Thiamin diphosphate <=> 2-(alpha-Hydroxyethyl)thiamine diphosphate + CO2 (R00014, EC 2.2.1.6). Catalysed by acetolactate synthase I/II/III large subunit: FH5T_10880, FH5T_17225; acetolactate synthase I/III small subunit: FH5T_17220.
Step 2: 2-(alpha-Hydroxyethyl)thiamine diphosphate + Enzyme N6-(lipoyl)lysine => [Dihydrolipoyllysine-residue acetyltransferase] S-acetyldihydrolipoyllysine + Thiamin diphosphate. Reaction R03270. No gene is listed for this step.
Step 3: [Dihydrolipoyllysine-residue acetyltransferase] S-acetyldihydrolipoyllysine => Acetyl-CoA + Enzyme N6-(dihydrolipoyl)lysine. Acetyl-CoA + Enzyme N6-(dihydrolipoyl)lysine <=> CoA + [Dihydrolipoyllysine-residue acetyltransferase] S-acetyldihydrolipoyllysine (R02569, EC 2.3.1.12). Catalysed by pyruvate dehydrogenase E2 component (dihydrolipoyllysine-residue acetyltransferase): FH5T_01010.
  Alternative to steps 1-3: Pyruvate => Acetyl-CoA. Pyruvate + CoA + NAD+ <=> Acetyl-CoA + CO2 + NADH + H+ (R00209, EC 1.2.1.104). Catalysed by dihydrolipoyl dehydrogenase: FH5T_01005, FH5T_12570; pyruvate dehydrogenase E2 component (dihydrolipoyllysine-residue acetyltransferase): FH5T_01010. Alternatively: 2 Reduced ferredoxin + Acetyl-CoA + CO2 + 2 H+ <=> 2 Oxidized ferredoxin + Pyruvate + CoA (R01196, EC 1.2.7.1, 1.2.7.11). Catalysed by 2-oxoglutarate/2-oxoacid ferredoxin oxidoreductase subunit alpha: FH5T_16490, FH5T_21890; 2-oxoglutarate/2-oxoacid ferredoxin oxidoreductase subunit beta: FH5T_16495, FH5T_21885; pyruvate-ferredoxin/flavodoxin oxidoreductase: FH5T_16570. Alternatively: Pyruvate + CoA + Oxidized flavodoxin <=> Acetyl-CoA + CO2 + Reduced flavodoxin (R10866, EC 1.2.8.1). Catalysed by pyruvate-ferredoxin/flavodoxin oxidoreductase: FH5T_16570.
Step 4: Enzyme N6-(dihydrolipoyl)lysine => Enzyme N6-(lipoyl)lysine. Enzyme N6-(dihydrolipoyl)lysine + NAD+ <=> Enzyme N6-(lipoyl)lysine + NADH + H+ (R07618, EC 1.8.1.4). Catalysed by dihydrolipoyl dehydrogenase: FH5T_01005, FH5T_12570.

## Ornithine biosynthesis, glutamate => ornithine (module M00028, partly present)
Step 1: L-Glutamate => N-Acetyl-L-glutamate. Reaction R00259. No gene is listed for this step.
Step 2: N-Acetyl-L-glutamate => N-Acetyl-L-glutamate 5-phosphate. ATP + N-Acetyl-L-glutamate <=> ADP + N-Acetyl-L-glutamate 5-phosphate (R02649, EC 2.7.2.8). Catalysed by acetylglutamate kinase: FH5T_16985.
Step 3: N-Acetyl-L-glutamate 5-phosphate => N-Acetyl-L-glutamate 5-semialdehyde. N-Acetyl-L-glutamate 5-semialdehyde + Orthophosphate + NADP+ <=> N-Acetyl-L-glutamate 5-phosphate + NADPH + H+ (R03443, EC 1.2.1.38). Catalysed by N-acetyl-gamma-glutamyl-phosphate reductase: FH5T_10060.
Step 4: N-Acetyl-L-glutamate 5-semialdehyde => N-Acetylornithine. N-Acetylornithine + 2-Oxoglutarate <=> N-Acetyl-L-glutamate 5-semialdehyde + L-Glutamate (R02283, EC 2.6.1.11). Catalysed by acetylornithine/N-succinyldiaminopimelate aminotransferase: FH5T_10055.
Step 5: N-Acetylornithine => L-Ornithine. N-Acetylornithine + H2O <=> Acetate + L-Ornithine (R00669, EC 3.5.1.16). Catalysed by acetylornithine deacetylase: FH5T_00230.

## Further reactions
  L-Aspartate => 4-Phospho-L-aspartate. ATP + L-Aspartate <=> ADP + 4-Phospho-L-aspartate (R00480, EC 2.7.2.4). Catalysed by aspartate kinase: FH5T_10910, FH5T_11115.
  4-Phospho-L-aspartate => L-Aspartate 4-semialdehyde. L-Aspartate 4-semialdehyde + Orthophosphate + NADP+ <=> 4-Phospho-L-aspartate + NADPH + H+ (R02291, EC 1.2.1.11). Catalysed by aspartate-semialdehyde dehydrogenase: FH5T_11005.
  Links 2-Oxoglutarate + L-Phenylalanine and L-Glutamate + Phenylpyruvate. L-Phenylalanine + 2-Oxoglutarate <=> Phenylpyruvate + L-Glutamate (R00694, EC 2.6.1.1). Catalysed by aspartate aminotransferase: FH5T_04780.
  Links 2-Oxoglutarate + L-Tyrosine and L-Glutamate + 3-(4-Hydroxyphenyl)pyruvate. L-Tyrosine + 2-Oxoglutarate <=> 3-(4-Hydroxyphenyl)pyruvate + L-Glutamate (R00734, EC 2.6.1.1). Catalysed by aspartate aminotransferase: FH5T_04780.
  2-Oxoglutarate => Succinyl-CoA. 2 Reduced ferredoxin + Succinyl-CoA + CO2 + 2 H+ <=> 2 Oxidized ferredoxin + 2-Oxoglutarate + CoA (R01197, EC 1.2.7.11, 1.2.7.3). Catalysed by 2-oxoglutarate/2-oxoacid ferredoxin oxidoreductase subunit alpha: FH5T_16490, FH5T_21890; 2-oxoglutarate/2-oxoacid ferredoxin oxidoreductase subunit beta: FH5T_16495, FH5T_21885; 2-oxoglutarate ferredoxin oxidoreductase subunit delta: FH5T_16485; 2-oxoglutarate ferredoxin oxidoreductase subunit gamma: FH5T_16500.
  2-Oxoglutarate => Succinyl-CoA. 2-Oxoglutarate + CoA + NAD+ <=> Succinyl-CoA + CO2 + NADH + H+ (R08549, EC 1.2.1.105). Catalysed by 2-oxoglutarate dehydrogenase E1 component: FH5T_00055; dihydrolipoyl dehydrogenase: FH5T_01005, FH5T_12570; 2-oxoglutarate dehydrogenase E2 component (dihydrolipoamide succinyltransferase): FH5T_18930.
  2-Oxoadipate => Glutaryl-CoA. 2-Oxoadipate + CoA + NAD+ <=> Glutaryl-CoA + CO2 + NADH + H+ (R01933, EC 1.2.1.-). Catalysed by dihydrolipoyl dehydrogenase: FH5T_01005, FH5T_12570; 2-oxoglutarate dehydrogenase E2 component (dihydrolipoamide succinyltransferase): FH5T_18930.
  3-Methyl-2-oxobutanoic acid => 2-Methylpropanoyl-CoA. 3-Methyl-2-oxobutanoic acid + CoA + NAD+ <=> 2-Methylpropanoyl-CoA + CO2 + NADH + H+ (R01210, EC 1.2.1.25). Catalysed by dihydrolipoyl dehydrogenase: FH5T_01005, FH5T_12570; 2-oxoisovalerate dehydrogenase E1 component: FH5T_01000, FH5T_18935.
  2-Oxobutanoate <=> (S)-2-Aminobutanoate. (S)-2-Aminobutanoate + 2-Oxoglutarate <=> 2-Oxobutanoate + L-Glutamate (R10991, EC 2.6.1.42). Catalysed by branched-chain amino acid aminotransferase: FH5T_07995, FH5T_22000.
  (S)-3-Methyl-2-oxopentanoic acid => (S)-2-Methylbutanoyl-CoA. (S)-3-Methyl-2-oxopentanoic acid + CoA + NAD+ <=> (S)-2-Methylbutanoyl-CoA + CO2 + NADH + H+ (R03171, EC 1.2.1.25). Catalysed by dihydrolipoyl dehydrogenase: FH5T_01005, FH5T_12570; 2-oxoisovalerate dehydrogenase E1 component: FH5T_01000, FH5T_18935.
  Oxaloacetate <=> L-Aspartate. L-Aspartate + 2-Oxoglutarate <=> Oxaloacetate + L-Glutamate (R00355, EC 2.6.1.1). Catalysed by aspartate aminotransferase: FH5T_04780.
  alpha-Isopropylmalate => (2R,3S)-3-Isopropylmalate. (2R,3S)-3-Isopropylmalate <=> alpha-Isopropylmalate (R10170, EC 4.2.1.33). Catalysed by 3-isopropylmalate/(R)-2-methylmalate dehydratase large subunit: FH5T_15055; 3-isopropylmalate/(R)-2-methylmalate dehydratase small subunit: FH5T_15050.
  (2R,3S)-3-Isopropylmalate => 4-Methyl-2-oxopentanoate. (2R,3S)-3-Isopropylmalate + NAD+ <=> 4-Methyl-2-oxopentanoate + CO2 + NADH + H+ (R10052, EC 1.1.1.85). Catalysed by 3-isopropylmalate dehydrogenase: FH5T_15040.
  4-Methyl-2-oxopentanoate <=> L-Leucine. L-Leucine + 2-Oxoglutarate <=> 4-Methyl-2-oxopentanoate + L-Glutamate (R01090, EC 2.6.1.42). Catalysed by branched-chain amino acid aminotransferase: FH5T_07995, FH5T_22000.
  4-Methyl-2-oxopentanoate => 3-Methylbutanoyl-CoA. 4-Methyl-2-oxopentanoate + CoA + NAD+ <=> 3-Methylbutanoyl-CoA + CO2 + NADH + H+ (R01651, EC 1.2.1.25). Catalysed by dihydrolipoyl dehydrogenase: FH5T_01005, FH5T_12570; 2-oxoisovalerate dehydrogenase E1 component: FH5T_01000, FH5T_18935.
  2-(2'-Methylthio)ethylmalic acid <=> 3-(2'-Methylthio)ethylmalic acid (R08620, EC 4.2.1.170). Catalysed by 3-isopropylmalate/(R)-2-methylmalate dehydratase large subunit: FH5T_15055.
  Links 2-Oxo-5-methylthiopentanoic acid and Homomethionine. 2-Oxo-5-methylthiopentanoic acid + L-Amino acid <=> Homomethionine + 2-Oxo acid (R08622, EC 2.6.1.-). Catalysed by branched-chain amino acid aminotransferase: FH5T_07995, FH5T_22000.
  2-(3'-Methylthio)propylmalic acid <=> 3-(3'-Methylthio)propylmalic acid (R08624, EC 4.2.1.170). Catalysed by 3-isopropylmalate/(R)-2-methylmalate dehydratase large subunit: FH5T_15055.
  Links 2-Oxo-6-methylthiohexanoic acid and Dihomomethionine. 2-Oxo-6-methylthiohexanoic acid + L-Amino acid <=> Dihomomethionine + 2-Oxo acid (R08626, EC 2.6.1.-). Catalysed by branched-chain amino acid aminotransferase: FH5T_07995, FH5T_22000.
  2-(4'-Methylthio)butylmalic acid <=> 3-(4'-Methylthio)butylmalic acid (R08628, EC 4.2.1.170). Catalysed by 3-isopropylmalate/(R)-2-methylmalate dehydratase large subunit: FH5T_15055.
  2-(5'-Methylthio)pentylmalic acid <=> 3-(5'-Methylthio)pentylmalic acid (R08634, EC 4.2.1.170). Catalysed by 3-isopropylmalate/(R)-2-methylmalate dehydratase large subunit: FH5T_15055.
  2-(6'-Methylthio)hexylmalic acid <=> 3-(6'-Methylthio)hexylmalic acid (R08641, EC 4.2.1.170). Catalysed by 3-isopropylmalate/(R)-2-methylmalate dehydratase large subunit: FH5T_15055.
  2-(7'-Methylthio)heptylmalic acid <=> 3-(7'-Methylthio)heptylmalic acid (R08645, EC 4.2.1.170). Catalysed by 3-isopropylmalate/(R)-2-methylmalate dehydratase large subunit: FH5T_15055.

## Modules complete in this genome
  Valine/isoleucine biosynthesis, pyruvate => valine / 2-oxobutanoate => isoleucine (M00019)
  Citrate cycle, first carbon oxidation, oxaloacetate => 2-oxoglutarate (M00010)
  Citrate cycle, second carbon oxidation, 2-oxoglutarate => oxaloacetate (M00011)
  Isoleucine biosynthesis, pyruvate => 2-oxobutanoate (M00535)
  Leucine biosynthesis, 2-oxoisovalerate => 2-oxoisocaproate (M00432)
  Pyruvate oxidation, pyruvate => acetyl-CoA (M00307)
